Biosynthesis of unsaturated fatty acids in Mycobacterium riyadhense
Subsystem of 486698.10 (emmamglass/ProbioticsAndWomensHealth), a genome-scale metabolic model of Mycobacterium riyadhense. It holds 5 reactions and 37 genes.
The model file names no subsystems; reactions are grouped by the subsystem or pathway that their identifiers have in BiGG, VMH, KEGG or MetaCyc, so a group may be only a fragment of its pathway.
Gene identifiers with a prefix, such as amd:AMED_4941, appear to be sequence matches in KEGG and can belong to other species.

1. rxn07573 (rxn07573_c), EC 1.1.1.-
   3-Oxostearoyl-CoA + NADPH + H+ ⇌ 3-Hydroxystearoyl-CoA + NADP  (cytosol)
   Genes: amd:AMED_4941 or brw:GOP56_10450 or sus:Acid_2442 or bja:bll1230 or hyh:D3Y59_07045 or bgz:XH91_05215 or halb:EKH57_14615 or mmi:MMAR_5288 or abac:LuPra_04426 or mkn:MKAN_16780 or mmal:CKJ54_03775 or mmi:MMAR_4927 or mav:MAV_1572 or orm:HTY61_00400 or amn:RAM_07280 or mgi:Mflv_2071 or bsd:BLASA_4409 or fse:DI487_14915 or dwd:DSCW_59070 or ppy:PPE_04580 or mnv:MNVI_02970 or play:DNR44_017515 or sclf:BB341_01470 or dwd:DSCW_59060 or phl:KKY_1014 or apre:CNX65_20595 or hli:HLI_20845 or hsw:Hsw_3053 or mkn:MKAN_12030 or sma:SAVERM_7259 or rer:RER_51740 or pko:PKOR_18575 or rha:RHA1_ro05791 or zpr:ZPR_2616

2. rxn07725 (rxn07725_c), EC 4.2.1.-
   (6Z,9Z,12Z,15Z,18Z,21Z)-3-Hydroxytetracosahexa-6,9,12,15,18,21- enoyl-CoA ⇌ (2E,6Z,9Z,12Z,15Z,18Z,21Z)-Tetracosahepta-2,6,9,12,15,18,21-enoyl- CoA + H2O  (cytosol)
   Genes: mkn:MKAN_09625

3. rxn07724 (rxn07724_c), EC 1.3.3.6
   (2E,6Z,9Z,12Z,15Z,18Z,21Z)-Tetracosahepta-2,6,9,12,15,18,21-enoyl- CoA + FADH2 → (6Z,9Z,12Z,15Z,18Z,21Z)-Tetracosahexaenoyl-CoA + FAD  (cytosol)
   Genes: mshg:MSG_03314 or cdo:CDOO_09020

4. rxn07741 (rxn07741_c), EC 4.2.1.-
   (6Z,9Z,12Z,15Z,18Z)-3-Hydroxytetracosapenta-6,9,12,15,18-enoyl-CoA ⇌ (2E,6Z,9Z,12Z,15Z,18Z)-Tetracosahexa-2,6,9,12,15,18-enoyl-CoA + H2O  (cytosol)
   Genes: mkn:MKAN_09625

5. rxn07740 (rxn07740_c), EC 1.3.3.6
   (2E,6Z,9Z,12Z,15Z,18Z)-Tetracosahexa-2,6,9,12,15,18-enoyl-CoA + FADH2 → (6Z,9Z,12Z,15Z,18Z)-Tetracosapentaenoyl-CoA + FAD  (cytosol)
   Genes: mshg:MSG_03314 or cdo:CDOO_09020